p_simiae_model_glucose_min (gestrellaa/p_simiae_modeling): Tryptophan metabolism
Organism: an organism or community that the file does not name
6 reactions and 6 genes.
The model file names no subsystems; reactions are grouped by the subsystem or pathway that their identifiers have in BiGG, VMH, KEGG or MetaCyc, so a group may be only a fragment of its pathway.

- H2O + 3-Hydroxy-L-kynurenine -> L-Alanine + H+ + 3-Hydroxyanthranilate in the cytosol. 3-Hydroxy-L-kynurenine hydrolase (EC 3.7.1.3), encoded by gene-AC1VVY_RS24585.
- H2O + L-Kynurenine <-> L-Alanine + H+ + Anthranilate in the cytosol. L-Kynurenine hydrolase (EC 3.7.1.3), encoded by gene-AC1VVY_RS24585.
- H2O + Indole-3-acetamide -> NH3 + Indoleacetate in the cytosol. Indole-3-acetamide amidohydrolase (EC 3.5.1.4), encoded by gene-AC1VVY_RS26930 and gene-AC1VVY_RS24045 and gene-AC1VVY_RS12615.
- O2 + L-Tryptophan -> N-Formylkynurenine in the cytosol. L-tryptophan:oxygen 2,3-oxidoreductase (decyclizing) (EC 1.13.11.11, 1.13.11.52), encoded by gene-AC1VVY_RS24640.
- H2O + N-Formylkynurenine <-> Formate + H+ + L-Kynurenine in the cytosol. N-Formyl-L-kynurenine amidohydrolase (EC 3.5.1.9), encoded by gene-AC1VVY_RS24645.
- 2-Amino-3-carboxymuconate semialdehyde -> H2O + Quinolinate in the cytosol. rxn02989, no gene assigned.

Genes: gene-AC1VVY_RS24585, gene-AC1VVY_RS24645, gene-AC1VVY_RS26930, gene-AC1VVY_RS24045, gene-AC1VVY_RS12615, gene-AC1VVY_RS24640